A KEGG organism pathway
Organism: Herbaspirillum huttiense (Prokaryotes > Bacteria > Betaproteobacteria > Herbaspirillum)
The steps and any description are KEGG's general ones. This genome's genes are matched to them by orthology.
Only part of this genome's gene assignments is listed here. (part 5 of 9)

Reaction sequence 71 (genes listed for only part of it)
Step 3: 5-Hydroxyisourate <=> 5-Hydroxy-2-oxo-4-ureido-2,5-dihydro-1H-imidazole-5-carboxylate. 5-Hydroxyisourate + H2O <=> 5-Hydroxy-2-oxo-4-ureido-2,5-dihydro-1H-imidazole-5-carboxylate (R06601, EC 3.5.2.17). Catalysed by 5-hydroxyisourate hydrolase: uraH (E2K99_16690).
Step 4: 5-Hydroxy-2-oxo-4-ureido-2,5-dihydro-1H-imidazole-5-carboxylate <=> (S)-Allantoin. Reaction R06604.
Step 5: (S)-Allantoin <=> Allantoate. (S)-Allantoin + H2O <=> Allantoate (R02425, EC 3.5.2.5). Catalysed by allantoinase: puuE (E2K99_21985).
Step 6: Allantoate <=> Urea. Reaction R02422.

Reaction sequence 72 (genes listed for only part of it)
Step 1: D-Glucose 1-phosphate <=> CDP-glucose. CTP + D-Glucose 1-phosphate <=> Diphosphate + CDP-glucose (R00956, EC 2.7.7.33). Catalysed by glucose-1-phosphate cytidylyltransferase: rfbF (E2K99_22590).
Step 2: CDP-glucose <=> CDP-4-dehydro-6-deoxy-D-glucose. CDP-glucose <=> CDP-4-dehydro-6-deoxy-D-glucose + H2O (R02426, EC 4.2.1.45). Catalysed by CDP-glucose 4,6-dehydratase: rfbG (E2K99_22560), rfbG (E2K99_22970).
Step 3: CDP-4-dehydro-6-deoxy-D-glucose <=> CDP-4-dehydro-3,6-dideoxy-D-glucose. CDP-4-dehydro-3,6-dideoxy-D-glucose + NAD+ + H2O <=> CDP-4-dehydro-6-deoxy-D-glucose + NADH + H+ (R03391, EC 1.17.1.1). Catalysed by CDP-4-dehydro-6-deoxyglucose reductase, E3: E2K99_17265, E2K99_18535. Alternatively: CDP-4-dehydro-3,6-dideoxy-D-glucose + NADP+ + H2O <=> CDP-4-dehydro-6-deoxy-D-glucose + NADPH + H+ (R03392, EC 1.17.1.1). Catalysed by CDP-4-dehydro-6-deoxyglucose reductase, E3: E2K99_17265, E2K99_18535.
Step 4: CDP-4-dehydro-3,6-dideoxy-D-glucose <=> CDP-abequose. Reaction R08711.

Reaction sequence 73 (genes listed for only part of it)
Step 1: L-Glutamate <=> 4-Aminobutanoate. Reaction R00261.
Step 2: 4-Aminobutanoate <=> Succinate semialdehyde. 4-Aminobutanoate + 2-Oxoglutarate <=> Succinate semialdehyde + L-Glutamate (R01648, EC 2.6.1.19). Catalysed by 4-aminobutyrate aminotransferase: E2K99_05095, E2K99_20240.
Step 3: Succinate semialdehyde <=> Succinate. Succinate semialdehyde + NAD+ + H2O <=> Succinate + NADH + H+ (R00713, EC 1.2.1.16). Catalysed by succinate-semialdehyde dehydrogenase / glutarate-semialdehyde dehydrogenase: gabD (E2K99_05070), E2K99_05390, E2K99_07250, E2K99_18685, E2K99_20250. Alternatively: Succinate semialdehyde + NADP+ + H2O <=> Succinate + NADPH + H+ (R00714, EC 1.2.1.16, 1.2.1.79). Catalysed by succinate-semialdehyde dehydrogenase / glutarate-semialdehyde dehydrogenase: gabD, E2K99_05390, E2K99_07250, E2K99_18685, E2K99_20250.

Reaction sequence 74 (genes listed for only part of it)
Step 1: L-Arginine <=> Agmatine. L-Arginine <=> Agmatine + CO2 (R00566, EC 4.1.1.19). Catalysed by arginine decarboxylase: E2K99_17865.
Step 2: Agmatine <=> Putrescine. Reaction R01157.
Step 3: New starting compound: S-Adenosyl-L-methionine <=> S-Adenosylmethioninamine. S-Adenosyl-L-methionine + H+ <=> S-Adenosylmethioninamine + CO2 (R00178, EC 4.1.1.50). Catalysed by S-adenosylmethionine decarboxylase: speD (E2K99_15570).
Step 4: S-Adenosylmethioninamine + Putrescine <=> Spermidine. S-Adenosylmethioninamine + Putrescine <=> 5'-Methylthioadenosine + Spermidine (R01920, EC 2.5.1.16). Catalysed by spermidine synthase: E2K99_15590.

Reaction sequence 75 (genes listed for only part of it)
Step 1: Tetrahydrofolate <=> 5,10-Methylenetetrahydrofolate. 5,10-Methylenetetrahydrofolate + Glycine + H2O <=> Tetrahydrofolate + L-Serine (R00945, EC 2.1.2.1). Catalysed by glycine hydroxymethyltransferase: E2K99_05965.
Step 2: 5,10-Methylenetetrahydrofolate <=> 5,10-Methenyltetrahydrofolate. 5,10-Methylenetetrahydrofolate + NADP+ <=> 5,10-Methenyltetrahydrofolate + NADPH (R01220, EC 1.5.1.5). Catalysed by methylenetetrahydrofolate dehydrogenase (NADP+) / methenyltetrahydrofolate cyclohydrolase: folD (E2K99_07345).
Step 3: 5,10-Methenyltetrahydrofolate <=> 10-Formyltetrahydrofolate. 5,10-Methenyltetrahydrofolate + H2O <=> 10-Formyltetrahydrofolate + H+ (R01655, EC 3.5.4.9). Catalysed by methylenetetrahydrofolate dehydrogenase (NADP+) / methenyltetrahydrofolate cyclohydrolase: folD.
Step 4: 10-Formyltetrahydrofolate <=> Tetrahydrofolate. Reaction R00943.

Reaction sequence 76 (genes listed for only part of it)
Step 1: L-Histidine <=> Urocanate. L-Histidine <=> Urocanate + Ammonia (R01168, EC 4.3.1.3). Catalysed by histidine ammonia-lyase: E2K99_16720, E2K99_18870, E2K99_23885.
Step 2: Urocanate <=> 4-Imidazolone-5-propanoate. Reaction R02914.
Step 3: 4-Imidazolone-5-propanoate <=> N-Formimino-L-glutamate. Reaction R02288.
Step 4: N-Formimino-L-glutamate <=> N-Formyl-L-glutamate. N-Formimino-L-glutamate + H2O <=> N-Formyl-L-glutamate + Ammonia (R02286, EC 3.5.3.13). Catalysed by formimidoylglutamate deiminase: E2K99_12020.
Step 5: N-Formyl-L-glutamate <=> L-Glutamate. N-Formyl-L-glutamate + H2O <=> Formate + L-Glutamate (R00525, EC 3.5.1.68). Catalysed by N-formylglutamate deformylase: hutG (E2K99_12025).

Reaction sequence 77 (genes listed for only part of it)
Step 1: Sulfate <=> Adenylyl sulfate. ATP + Sulfate <=> Diphosphate + Adenylyl sulfate (R00529, EC 2.7.7.4). Catalysed by sulfate adenylyltransferase subunit 1: E2K99_15985; sulfate adenylyltransferase subunit 2: cysD (E2K99_15980).
Step 2: Adenylyl sulfate <=> 3'-Phosphoadenylyl sulfate. Reaction R00509.
Step 3: 3'-Phosphoadenylyl sulfate <=> Sulfite. Thioredoxin + 3'-Phosphoadenylyl sulfate <=> Thioredoxin disulfide + Sulfite + Adenosine 3',5'-bisphosphate (R02021, EC 1.8.4.8). Catalysed by phosphoadenosine phosphosulfate reductase: E2K99_15975.
Step 4: Sulfite <=> Hydrogen sulfide. Hydrogen sulfide + 3 NADP+ + 3 H2O <=> Sulfite + 3 NADPH + 3 H+ (R00858, EC 1.8.1.2). Catalysed by sulfite reductase (NADPH) flavoprotein alpha-component: E2K99_05315, E2K99_08600; sulfite reductase (NADPH) hemoprotein beta-component: E2K99_15965.

Reaction sequence 78 (genes listed for only part of it)
Step 1: Pyruvate <=> (R)-2-Methylmalate. Reaction R07399.
Step 2: (R)-2-Methylmalate <=> 2-Methylmaleate. (R)-2-Methylmalate <=> 2-Methylmaleate + H2O (R03896, EC 4.2.1.35). Catalysed by 3-isopropylmalate/(R)-2-methylmalate dehydratase large subunit: leuC; 3-isopropylmalate/(R)-2-methylmalate dehydratase small subunit: leuD.
Step 3: 2-Methylmaleate <=> D-erythro-3-Methylmalate. 2-Methylmaleate + H2O <=> D-erythro-3-Methylmalate (R03898, EC 4.2.1.35). Catalysed by 3-isopropylmalate/(R)-2-methylmalate dehydratase large subunit: leuC; 3-isopropylmalate/(R)-2-methylmalate dehydratase small subunit: leuD.
Step 4: D-erythro-3-Methylmalate <=> 2-Oxobutanoate. 2-Oxobutanoate + CO2 + NADH + H+ <=> D-erythro-3-Methylmalate + NAD+ (R00994, EC 1.1.1.85). Catalysed by 3-isopropylmalate dehydrogenase: leuB.

Reaction sequence 79 (genes listed for only part of it)
Step 1: UDP-glucose <=> UDP-glucuronate. UDP-glucose + H2O + 2 NAD+ <=> UDP-glucuronate + 2 NADH + 2 H+ (R00286, EC 1.1.1.22). Catalysed by UDPglucose 6-dehydrogenase: E2K99_11635, E2K99_18755.
Step 2: UDP-glucuronate <=> UDP-L-Ara4O. Reaction R07658.
Step 3: UDP-L-Ara4O <=> UDP-L-Ara4N. Reaction R07659.
Step 4: UDP-L-Ara4N <=> UDP-L-Ara4FN. Reaction R07660.
Step 5: UDP-L-Ara4FN <=> Undecaprenyl phosphate alpha-L-Ara4FN. UDP-L-Ara4FN + di-trans,poly-cis-Undecaprenyl phosphate <=> Undecaprenyl phosphate alpha-L-Ara4FN + UDP (R07661, EC 2.4.2.53). Catalysed by undecaprenyl-phosphate 4-deoxy-4-formamido-L-arabinose transferase: E2K99_10910.
Step 6: Undecaprenyl phosphate alpha-L-Ara4FN <=> Undecaprenyl phosphate alpha-L-Ara4N. Undecaprenyl phosphate alpha-L-Ara4FN + H2O <=> Undecaprenyl phosphate alpha-L-Ara4N + Formate (R07662, EC 3.5.1.-). Catalysed by undecaprenyl phosphate-alpha-L-ara4FN deformylase: E2K99_10895.

Reaction sequence 80 (genes listed for only part of it)
Step 1: 5-(2-Hydroxyethyl)-4-methylthiazole <=> 4-Methyl-5-(2-phosphooxyethyl)thiazole. Reaction R04448.
Step 2: New starting compound: 4-Amino-5-hydroxymethyl-2-methylpyrimidine <=> 4-Amino-2-methyl-5-(phosphooxymethyl)pyrimidine. ATP + 4-Amino-5-hydroxymethyl-2-methylpyrimidine <=> ADP + 4-Amino-2-methyl-5-(phosphooxymethyl)pyrimidine (R03471, EC 2.7.1.49). Catalysed by hydroxymethylpyrimidine/phosphomethylpyrimidine kinase: E2K99_02435, E2K99_19650.
Step 3: 4-Amino-2-methyl-5-(phosphooxymethyl)pyrimidine <=> 4-Amino-5-hydroxymethyl-2-methylpyrimidine diphosphate. Reaction R04509 (E2K99_02435, E2K99_19650), as in step 7 of reaction sequence 66.
Step 4: 4-Amino-5-hydroxymethyl-2-methylpyrimidine diphosphate + 4-Methyl-5-(2-phosphooxyethyl)thiazole <=> Thiamin monophosphate. 4-Amino-5-hydroxymethyl-2-methylpyrimidine diphosphate + 4-Methyl-5-(2-phosphooxyethyl)thiazole <=> Diphosphate + Thiamin monophosphate (R03223, EC 2.5.1.3). Catalysed by thiamine-phosphate pyrophosphorylase: E2K99_02440.

Reaction sequence 81 (genes listed for only part of it)
Step 1: S,S-Dimethyl-beta-propiothetin <=> 3-(Methylthio)propanoate. Reaction R10333.
Step 2: 3-(Methylthio)propanoate <=> 3-(Methylthio)propanoyl-CoA. ATP + 3-(Methylthio)propanoate + CoA <=> AMP + Diphosphate + 3-(Methylthio)propanoyl-CoA (R10820, EC 6.2.1.44). Catalysed by 3-(methylthio)propionyl---CoA ligase: E2K99_24795.
Step 3: 3-(Methylthio)propanoyl-CoA <=> 3-(Methylthio)acryloyl-CoA. 3-(Methylthio)propanoyl-CoA + Acceptor <=> 3-(Methylthio)acryloyl-CoA + Reduced acceptor (R11130, EC 1.3.99.41). Catalysed by 3-(methylsulfanyl)propanoyl-CoA dehydrogenase: E2K99_01340, E2K99_07595.
Step 4: 3-(Methylthio)acryloyl-CoA <=> Methanethiol + Acetaldehyde. 3-(Methylthio)acryloyl-CoA + 2 H2O <=> Acetaldehyde + Methanethiol + CoA + CO2 (R10936, EC 4.2.1.155). Catalysed by (methylthio)acryloyl-CoA hydratase: E2K99_20860.

Reaction sequence 82 (genes listed for only part of it)
Step 1: Dimethylallyl diphosphate + Isopentenyl diphosphate <=> Geranyl diphosphate. Dimethylallyl diphosphate + Isopentenyl diphosphate <=> Diphosphate + Geranyl diphosphate (R01658, EC 2.5.1.1). Catalysed by farnesyl diphosphate synthase: E2K99_19595.
Step 2: Geranyl diphosphate + Isopentenyl diphosphate <=> trans,trans-Farnesyl diphosphate. Geranyl diphosphate + Isopentenyl diphosphate <=> Diphosphate + trans,trans-Farnesyl diphosphate (R02003, EC 2.5.1.10). Catalysed by farnesyl diphosphate synthase: E2K99_19595.
Step 3: trans,trans-Farnesyl diphosphate + Isopentenyl diphosphate <=> Geranylgeranyl diphosphate. Reaction R02061.

Reaction sequence 83 (genes listed for only part of it)
Step 1: L-Methionine <=> S-Adenosyl-L-methionine. Orthophosphate + Diphosphate + S-Adenosyl-L-methionine <=> ATP + L-Methionine + H2O (R00177, EC 2.5.1.6). Catalysed by S-adenosylmethionine synthetase: E2K99_22135.
Step 2: S-Adenosyl-L-methionine <=> S-Adenosyl-L-homocysteine. Reaction R04858.
Step 3: S-Adenosyl-L-homocysteine <=> L-Homocysteine. S-Adenosyl-L-homocysteine + H2O <=> Adenosine + L-Homocysteine (R00192, EC 3.13.2.1). Catalysed by adenosylhomocysteinase: E2K99_22130.
Step 4: L-Serine + L-Homocysteine <=> L-Cystathionine. Reaction R01290.

Reaction sequence 84 (genes listed for only part of it)
Step 1: D-Galactose <=> alpha-D-Galactose (R10619, EC 5.1.3.3). Catalysed by aldose 1-epimerase: E2K99_04810, E2K99_18655, E2K99_23655.
Step 2: alpha-D-Galactose <=> alpha-D-Galactose 1-phosphate. Reaction R01092.
Step 3: alpha-D-Galactose 1-phosphate + UDP-glucose <=> UDP-alpha-D-galactose + D-Glucose 1-phosphate. Reaction R00955.
Step 4: UDP-alpha-D-galactose <=> UDP-glucose. UDP-glucose <=> UDP-alpha-D-galactose (R00291, EC 5.1.3.2). Catalysed by UDP-glucose 4-epimerase: galE (E2K99_10190), galE (E2K99_22565).

Reaction sequence 85 (genes listed for only part of it)
Step 1: Sedoheptulose 7-phosphate <=> D-glycero-alpha-D-manno-Heptose 7-phosphate (R09769, EC 5.3.1.28). Catalysed by D-sedoheptulose 7-phosphate isomerase: E2K99_22610, E2K99_24610.
Step 2: D-glycero-alpha-D-manno-Heptose 7-phosphate <=> D-glycero-alpha-D-manno-Heptose 1,7-bisphosphate. Reaction R09770.
Step 3: D-glycero-alpha-D-manno-Heptose 1,7-bisphosphate <=> D-glycero-alpha-D-manno-Heptose 1-phosphate. D-glycero-alpha-D-manno-Heptose 1,7-bisphosphate + H2O <=> D-glycero-alpha-D-manno-Heptose 1-phosphate + Orthophosphate (R09771, EC 3.1.3.83). Catalysed by D-glycero-D-manno-heptose 1,7-bisphosphate phosphatase: gmhB.
Step 4: D-glycero-alpha-D-manno-Heptose 1-phosphate <=> GDP-D-glycero-alpha-D-manno-heptose. Reaction R09772.

Further reactions
- 3-Oxopropanoate <=> 3-Hydroxypropanoate. 3-Hydroxypropanoate + NADP+ <=> 3-Oxopropanoate + NADPH + H+ (R09289, EC 1.1.1.-). Catalysed by 3-hydroxy acid dehydrogenase / malonic semialdehyde reductase: E2K99_05960.
- 3-Hydroxypropionyl-CoA <=> Propenoyl-CoA. 3-Hydroxypropionyl-CoA <=> Propenoyl-CoA + H2O (R03045, EC 4.2.1.17). Catalysed by enoyl-CoA hydratase: E2K99_19955.
- 3-Methylfumaryl-CoA <=> (3S)-Citramalyl-CoA. 3-Methylfumaryl-CoA + H2O <=> (3S)-Citramalyl-CoA (R09282, EC 4.2.1.153). Catalysed by 3-methylfumaryl-CoA hydratase: E2K99_14680.
- 3-Oxo-OPC8-CoA <=> OPC6-CoA. OPC6-CoA + Acetyl-CoA <=> CoA + 3-Oxo-OPC8-CoA (R07891, EC 2.3.1.16). Catalysed by acetyl-CoA acyltransferase: E2K99_05520, E2K99_01350.
- 3-Oxo-OPC6-CoA <=> OPC4-CoA. OPC4-CoA + Acetyl-CoA <=> CoA + 3-Oxo-OPC6-CoA (R07895, EC 2.3.1.16). Catalysed by acetyl-CoA acyltransferase: E2K99_05520, E2K99_01350.
- 3-Oxo-OPC4-CoA <=> (+)-7-Isojasmonic acid CoA. (+)-7-Isojasmonic acid CoA + Acetyl-CoA <=> CoA + 3-Oxo-OPC4-CoA (R07899, EC 2.3.1.16). Catalysed by acetyl-CoA acyltransferase: E2K99_05520, E2K99_01350.
- Acetoacetyl-CoA <=> (R)-3-Hydroxybutanoyl-CoA. (R)-3-Hydroxybutanoyl-CoA + NADP+ <=> Acetoacetyl-CoA + NADPH + H+ (R01977, EC 1.1.1.36). Catalysed by acetoacetyl-CoA reductase: E2K99_15400.
- 2-Oxoglutarate <=> L-Glutamate. L-Glutamate + NADP+ + H2O <=> 2-Oxoglutarate + Ammonia + NADPH + H+ (R00248, EC 1.4.1.13, 1.4.1.3). Catalysed by glutamate dehydrogenase (NAD(P)+): E2K99_19725; glutamate synthase (NADPH) large chain: E2K99_20150; glutamate synthase (NADPH) small chain: E2K99_20145.
- D-Erythrose 4-phosphate + Glycerone phosphate <=> Sedoheptulose 1,7-bisphosphate. Sedoheptulose 1,7-bisphosphate <=> Glycerone phosphate + D-Erythrose 4-phosphate (R01829, EC 4.1.2.13). Catalysed by fructose-bisphosphate aldolase, class II: E2K99_03700.
- 5'-Methylthioadenosine <=> 5-Methylthio-D-ribose. 5'-Methylthioadenosine + H2O <=> Adenine + 5-Methylthio-D-ribose (R01401, EC 3.2.2.9). Catalysed by adenosylhomocysteine nucleosidase: E2K99_22450.
- 5'-Methylthioadenosine <=> S-Methyl-5-thio-D-ribose 1-phosphate. 5'-Methylthioadenosine + Orthophosphate <=> Adenine + S-Methyl-5-thio-D-ribose 1-phosphate (R01402, EC 2.4.2.28). Catalysed by purine-nucleoside/S-methyl-5'-thioadenosine phosphorylase / adenosine deaminase: pgeF.
- 4-Methylthio-2-oxobutanoic acid <=> L-Methionine. 4-Methylthio-2-oxobutanoic acid + L-Glutamate <=> L-Methionine + 2-Oxoglutarate (R07396, EC 2.6.1.57). Catalysed by aromatic-amino-acid transaminase: E2K99_16240, E2K99_22945.
- Geranylgeranyl diphosphate <=> Prephytoene diphosphate. 2 Geranylgeranyl diphosphate <=> Diphosphate + Prephytoene diphosphate (R02065, EC 2.5.1.32). Catalysed by 15-cis-phytoene synthase: hpnD (E2K99_13805).
- Prephytoene diphosphate <=> 15-cis-Phytoene. Prephytoene diphosphate <=> Diphosphate + 15-cis-Phytoene (R04218, EC 2.5.1.32). Catalysed by 15-cis-phytoene synthase: hpnD.
- trans-Anhydromevalonate 5-phosphate <=> Isopentenyl phosphate. trans-Anhydromevalonate 5-phosphate <=> Isopentenyl phosphate + CO2 (R12895, EC 4.1.1.126). Catalysed by flavin prenyltransferase: E2K99_20690.
- Phosphoenolpyruvate <=> Pyruvate. ATP + Pyruvate <=> ADP + Phosphoenolpyruvate (R00200, EC 2.7.1.40). Catalysed by pyruvate kinase: pyk (E2K99_03695), pyk (E2K99_16765).
- 5-Oxopentanoate <=> Glutarate. 5-Oxopentanoate + NAD+ + H2O <=> Glutarate + NADH + H+ (R02401, EC 1.2.1.20). Catalysed by succinate-semialdehyde dehydrogenase / glutarate-semialdehyde dehydrogenase: gabD, E2K99_05390, E2K99_07250, E2K99_18685, E2K99_20250.
- (S)-2-Hydroxyglutarate <=> 2-Oxoglutarate. (S)-2-Hydroxyglutarate + Quinone <=> 2-Oxoglutarate + Hydroquinone (R12217, EC 1.1.5.13). Catalysed by (S)-2-hydroxyglutarate dehydrogenase: lhgO (E2K99_22340).
- Glutaryl-CoA <=> Crotonoyl-CoA. Glutaryl-CoA + Electron-transferring flavoprotein <=> Crotonoyl-CoA + Reduced electron-transferring flavoprotein + CO2 (R02488, EC 1.3.8.6). Catalysed by glutaryl-CoA dehydrogenase: E2K99_05495.
- Delta1-Piperideine-2-carboxylate <=> L-Pipecolate. L-Pipecolate + NADP+ <=> Delta1-Piperideine-2-carboxylate + NADPH + H+ (R02203, EC 1.5.1.1). Catalysed by 1-piperideine-2-carboxylate/1-pyrroline-2-carboxylate reductase [NAD(P)H]: E2K99_01140.
- Precorrin 2 <=> Precorrin 3A. S-Adenosyl-L-methionine + Precorrin 2 <=> S-Adenosyl-L-homocysteine + Precorrin 3A + H+ (R03948, EC 2.1.1.130). Catalysed by precorrin-2/cobalt-factor-2 C20-methyltransferase: cobI.
- Precorrin 4 <=> Precorrin 5. S-Adenosyl-L-methionine + Precorrin 4 <=> S-Adenosyl-L-homocysteine + Precorrin 5 (R05181, EC 2.1.1.133). Catalysed by precorrin-4/cobalt-precorrin-4 C11-methyltransferase: cobM.
- Precorrin 8X <=> Hydrogenobyrinate (R05177, EC 5.4.99.61). Catalysed by precorrin-8X/cobalt-precorrin-8 methylmutase: E2K99_14145.
- Hydrogenobyrinate <=> Hydrogenobyrinate a,c diamide. Hydrogenobyrinate + 2 L-Glutamine + 2 ATP + 2 H2O <=> Hydrogenobyrinate a,c diamide + 2 Orthophosphate + 2 L-Glutamate + 2 ADP (R05224, EC 6.3.5.9). Catalysed by cobyrinic acid a,c-diamide synthase: E2K99_14105.
- Hydrogenobyrinate a,c diamide <=> Cob(II)yrinate a,c diamide. Hydrogenobyrinate a,c diamide + Cobalt ion + ATP + H2O <=> Cob(II)yrinate a,c diamide + Orthophosphate + ADP + H+ (R05227, EC 6.6.1.2). Catalysed by cobaltochelatase CobN: E2K99_14160.
- Hydroxypyruvate <=> D-Glycerate. D-Glycerate + NAD+ <=> Hydroxypyruvate + NADH + H+ (R01388, EC 1.1.1.81). Catalysed by glyoxylate/hydroxypyruvate/2-ketogluconate reductase: E2K99_07580, E2K99_08205; glyoxylate/hydroxypyruvate reductase: E2K99_01895, E2K99_05400, E2K99_13205, E2K99_15060.
- D-Glycerate <=> 2-Phospho-D-glycerate. D-Glycerate + ATP <=> 2-Phospho-D-glycerate + ADP (R08572, EC 2.7.1.165). Catalysed by glycerate 2-kinase: E2K99_10200.
- 2-Phosphoglycolate <=> Glycolate. 2-Phosphoglycolate + H2O <=> Glycolate + Orthophosphate (R01334, EC 3.1.3.18). Catalysed by phosphoglycolate phosphatase: E2K99_09605, E2K99_19985.
- Glycolate + Oxygen <=> Glyoxylate + Hydrogen peroxide (R00475, EC 1.1.3.15). Catalysed by glycolate dehydrogenase FAD-linked subunit: E2K99_19560, E2K99_23115; glycolate dehydrogenase FAD-binding subunit: glcE (E2K99_19555), glcE (E2K99_23105); glycolate dehydrogenase iron-sulfur subunit: glcF (E2K99_19550), glcF (E2K99_23110).
- Hydroxypyruvate <=> D-Glycerate. D-Glycerate + NADP+ <=> Hydroxypyruvate + NADPH + H+ (R01392, EC 1.1.1.79, 1.1.1.81). Catalysed by glyoxylate/hydroxypyruvate/2-ketogluconate reductase: E2K99_07580, E2K99_08205; glyoxylate/hydroxypyruvate reductase: E2K99_01895, E2K99_05400, E2K99_13205, E2K99_15060.
- Glycine <=> Ammonia. Glycine + Tetrahydrofolate + NAD+ <=> 5,10-Methylenetetrahydrofolate + Ammonia + CO2 + NADH + H+ (R01221, EC 1.4.1.27). Catalysed by dihydrolipoyl dehydrogenase: lpdA; glycine cleavage system H protein: gcvH (E2K99_07980).
- Uridine <=> alpha-D-Ribose 1-phosphate. Uridine + Orthophosphate <=> Uracil + alpha-D-Ribose 1-phosphate (R01876, EC 2.4.2.2). Catalysed by purine/pyrimidine-nucleoside phosphorylase: E2K99_07190.
- Demethylmenaquinol <=> Menaquinol. Demethylmenaquinol + S-Adenosyl-L-methionine <=> Menaquinol + S-Adenosyl-L-homocysteine (R09736, EC 2.1.1.163). Catalysed by demethylmenaquinone methyltransferase / 2-methoxy-6-polyprenyl-1,4-benzoquinol methylase: ubiE.
- Xylitol <=> D-Xylulose. Xylitol + NAD+ <=> D-Xylulose + NADH + H+ (R01896, EC 1.1.1.9). Catalysed by D-xylulose reductase: E2K99_17675.
- D-Xylulose <=> D-Xylulose 5-phosphate. ATP + D-Xylulose <=> ADP + D-Xylulose 5-phosphate (R01639, EC 2.7.1.17). Catalysed by xylulokinase: xylB (E2K99_02525), xylB (E2K99_17690).
- trans-3-Hydroxycinnamate <=> trans-2,3-Dihydroxycinnamate. trans-3-Hydroxycinnamate + Oxygen + NADH + H+ <=> trans-2,3-Dihydroxycinnamate + H2O + NAD+ (R06787, EC 1.14.13.127). Catalysed by 3-(3-hydroxy-phenyl)propionate hydroxylase: E2K99_03130, E2K99_07850, E2K99_20255.
- p-Tolualdehyde <=> Toluate. p-Tolualdehyde + NADP+ + H2O <=> Toluate + NADPH + H+ (R05289, EC 1.2.1.28). Catalysed by benzaldehyde dehydrogenase (NAD): E2K99_06520, E2K99_24145.
- 2-Methylbenzaldehyde <=> o-Toluate. 2-Methylbenzaldehyde + NADP+ + H2O <=> o-Toluate + NADPH + H+ (R05663, EC 1.2.1.28). Catalysed by benzaldehyde dehydrogenase (NAD): E2K99_06520, E2K99_24145.
- 3-Methylbenzaldehyde <=> m-Methylbenzoate. 3-Methylbenzaldehyde + NADP+ + H2O <=> m-Methylbenzoate + NADPH + H+ (R05664, EC 1.2.1.28). Catalysed by benzaldehyde dehydrogenase (NAD): E2K99_06520, E2K99_24145.
- Coproporphyrin III <=> Fe-coproporphyrin III. Fe-coproporphyrin III + 2 H+ <=> Coproporphyrin III + Fe2+ (R11329, EC 4.99.1.9). Catalysed by protoporphyrin/coproporphyrin ferrochelatase: E2K99_03410.
- L-Formylkynurenine <=> L-Kynurenine. L-Formylkynurenine + H2O <=> Formate + L-Kynurenine (R01959, EC 3.5.1.9). Catalysed by arylformamidase: E2K99_05330, E2K99_18505.
- Pyruvate <=> L-Alanine. L-Alanine + 2-Oxoglutarate <=> Pyruvate + L-Glutamate (R00258, EC 2.6.1.2). Catalysed by alanine-synthesizing transaminase: E2K99_10935.
- N-Acetyl-L-citrulline <=> L-Citrulline. N-Acetyl-L-citrulline + H2O <=> Acetate + L-Citrulline (R09107, EC 3.5.1.16). Catalysed by acetylornithine deacetylase: argE.
- Anthraniloyl-CoA <=> 2-Methylquinolin-4-ol. Anthraniloyl-CoA + 2 Malonyl-CoA <=> 2-Methylquinolin-4-ol + 3 CO2 + 3 CoA (R12049, EC 2.3.1.-). Catalysed by acyl carrier protein: E2K99_18840.
- Indoleglycerol phosphate <=> Indole. Indoleglycerol phosphate <=> Indole + D-Glyceraldehyde 3-phosphate (R02340, EC 4.2.1.20). Catalysed by tryptophan synthase alpha chain: E2K99_16945; tryptophan synthase beta chain: trpB.
- Acetate <=> Acetyl-CoA. ATP + Acetate + CoA <=> AMP + Diphosphate + Acetyl-CoA (R00235, EC 6.2.1.1). Catalysed by acetyl-CoA synthetase: E2K99_00075, acs (E2K99_07815).
- L-Gulonate <=> L-Gulono-1,4-lactone. L-Gulono-1,4-lactone + H2O <=> L-Gulonate (R02933, EC 3.1.1.17). Catalysed by gluconolactonase: E2K99_08515, E2K99_23455.
- 5,10-Methylenetetrahydrofolate <=> 5-Methyltetrahydrofolate. 5-Methyltetrahydrofolate + NAD+ <=> 5,10-Methylenetetrahydrofolate + NADH + H+ (R07168, EC 1.5.1.54). Catalysed by methylenetetrahydrofolate reductase (NADH): metF (E2K99_22120).
- 2-Dehydro-3-deoxy-D-gluconate <=> 2-Dehydro-3-deoxy-6-phospho-D-gluconate. ATP + 2-Dehydro-3-deoxy-D-gluconate <=> ADP + 2-Dehydro-3-deoxy-6-phospho-D-gluconate (R01541, EC 2.7.1.45). Catalysed by 2-dehydro-3-deoxygluconokinase: E2K99_07575, E2K99_08835.
- Thiamin monophosphate <=> Thiamine. Thiamin monophosphate + H2O <=> Thiamine + Orthophosphate (R02135, EC 3.1.3.100). Catalysed by ribosome biogenesis GTPase / thiamine phosphate phosphatase: rsgA (E2K99_07210).
- 2-trans,6-trans-Farnesal <=> Farnesoic acid. 2-trans,6-trans-Farnesal + NAD+ + H2O <=> Farnesoic acid + NADH + H+ (R08146, EC 1.2.1.3). Catalysed by aldehyde dehydrogenase (NAD+): E2K99_04750, E2K99_05460, E2K99_11820.
- Maleic acid <=> Fumarate (R01087, EC 5.2.1.1). Catalysed by maleate isomerase: E2K99_19195.
- L-Threonine <=> 2-Oxobutanoate. L-Threonine <=> 2-Oxobutanoate + Ammonia (R00996, EC 4.3.1.19). Catalysed by threonine dehydratase: E2K99_00270, E2K99_09160, ilvA (E2K99_20070).
- S-Adenosyl-L-homocysteine <=> S-Ribosyl-L-homocysteine. S-Adenosyl-L-homocysteine + H2O <=> S-Ribosyl-L-homocysteine + Adenine (R00194, EC 3.2.2.9). Catalysed by adenosylhomocysteine nucleosidase: E2K99_22450.
- 7,8-Dihydroneopterin 3'-triphosphate <=> 6-Pyruvoyltetrahydropterin. 7,8-Dihydroneopterin 3'-triphosphate <=> 6-Pyruvoyltetrahydropterin + Triphosphate (R04286, EC 4.2.3.12). Catalysed by 6-pyruvoyltetrahydropterin/6-carboxytetrahydropterin synthase: queD.
- L-Serine <=> O-Acetyl-L-serine. L-Serine + Acetyl-CoA <=> O-Acetyl-L-serine + CoA (R00586, EC 2.3.1.30). Catalysed by serine O-acetyltransferase: E2K99_08000, cysE (E2K99_09480), E2K99_10185.
- (2R)-3-Sulfolactate <=> 3-Sulfopyruvate. (2R)-3-Sulfolactate + NAD+ <=> 3-Sulfopyruvate + NADH + H+ (R07136, EC 1.1.1.37). Catalysed by malate dehydrogenase: E2K99_15310.
- L-Arginine <=> L-Ornithine + Urea. L-Arginine + H2O <=> L-Ornithine + Urea (R00551, EC 3.5.3.1). Catalysed by arginase: rocF (E2K99_00315).
- 3-Oxopropanoate <=> Acetyl-CoA. 3-Oxopropanoate + CoA + NAD+ <=> Acetyl-CoA + CO2 + NADH + H+ (R00705, EC 1.2.1.18, 1.2.1.27). Catalysed by malonate-semialdehyde dehydrogenase (acetylating) / methylmalonate-semialdehyde dehydrogenase: E2K99_15770, E2K99_24495, E2K99_25340.
- 3-Oxopropanoate <=> Acetyl-CoA. 3-Oxopropanoate + CoA + NADP+ <=> Acetyl-CoA + CO2 + NADPH + H+ (R00706, EC 1.2.1.18). Catalysed by malonate-semialdehyde dehydrogenase (acetylating) / methylmalonate-semialdehyde dehydrogenase: E2K99_15770, E2K99_24495, E2K99_25340.
- Reduced FMN <=> FMN. Reduced FMN + NAD+ <=> FMN + NADH + H+ (R05705, EC 1.5.1.36). Catalysed by flavin reductase (NADH): hpaC (E2K99_06565), E2K99_07490.
- 5-Carboxymethyl-2-hydroxymuconate <=> 5-Carboxy-2-oxohept-3-enedioate (R04379, EC 5.3.3.10). Catalysed by 5-carboxymethyl-2-hydroxymuconate isomerase: E2K99_01500.
- Acetoacetate <=> (R)-3-Hydroxybutanoate. (R)-3-Hydroxybutanoate + NAD+ <=> Acetoacetate + NADH + H+ (R01361, EC 1.1.1.30). Catalysed by 3-hydroxybutyrate dehydrogenase: E2K99_06100.
- dTDP-3,4-dioxo-2,6-dideoxy-D-glucose <=> dTDP-3-amino-2,3,6-trideoxy-4-keto-D-glucose. dTDP-3,4-dioxo-2,6-dideoxy-D-glucose + L-Glutamate <=> dTDP-3-amino-2,3,6-trideoxy-4-keto-D-glucose + 2-Oxoglutarate (R06631, EC 2.6.1.-). Catalysed by dTDP-3-amino-2,3,6-trideoxy-4-keto-D-glucose/dTDP-3-amino-3,4,6-trideoxy-alpha-D-glucose/dTDP-2,6-dideoxy-D-kanosamine transaminase: E2K99_02740.
- L-Serine <=> Pyruvate. L-Serine <=> Pyruvate + Ammonia (R00220, EC 4.3.1.19). Catalysed by threonine dehydratase: E2K99_00270, E2K99_09160, ilvA.
- 3-Aminopropanal <=> beta-Alanine. 3-Aminopropanal + NAD+ + H2O <=> beta-Alanine + NADH + H+ (R00904, EC 1.2.1.3). Catalysed by aldehyde dehydrogenase (NAD+): E2K99_04750, E2K99_05460, E2K99_11820.
- 8-Amino-7-(carboxyamino)nonanoate <=> Dethiobiotin. 8-Amino-7-(carboxyamino)nonanoate + ATP <=> Dethiobiotin + ADP + Orthophosphate (R12934, EC 6.3.3.3). Catalysed by dethiobiotin synthetase: bioD.
- L-Histidine <=> Hercynine. L-Histidine + 3 S-Adenosyl-L-methionine + H+ <=> Hercynine + 3 S-Adenosyl-L-homocysteine (R01169, EC 2.1.1.44). Catalysed by L-histidine Nalpha-methyltransferase: egtD (E2K99_17800).
- 1D-myo-Inositol 3-phosphate <=> myo-Inositol. 1D-myo-Inositol 3-phosphate + H2O <=> myo-Inositol + Orthophosphate (R01187, EC 3.1.3.25). Catalysed by myo-inositol-1(or 4)-monophosphatase: E2K99_08695.
- N4-Acetylaminobutanal <=> 4-Acetamidobutanoate. N4-Acetylaminobutanal + NAD+ + H2O <=> 4-Acetamidobutanoate + NADH + H+ (R05050, EC 1.2.1.3). Catalysed by aldehyde dehydrogenase (NAD+): E2K99_04750, E2K99_05460, E2K99_11820.
- (S)-Malate <=> Pyruvate + CO2. (S)-Malate + NADP+ <=> Pyruvate + CO2 + NADPH + H+ (R00216, EC 1.1.1.40). Catalysed by malate dehydrogenase (oxaloacetate-decarboxylating)(NADP+): E2K99_05560, E2K99_17435.
- Dihydrolipoylprotein <=> Lipoylprotein. Dihydrolipoylprotein + NAD+ <=> Lipoylprotein + NADH + H+ (R03815, EC 1.8.1.4). Catalysed by dihydrolipoyl dehydrogenase: lpdA.
- 1-Acyl-sn-glycerol 3-phosphate <=> Phosphatidate. Phosphatidate + CoA <=> 1-Acyl-sn-glycerol 3-phosphate + Acyl-CoA (R02241, EC 2.3.1.51). Catalysed by 1-acyl-sn-glycerol-3-phosphate acyltransferase: E2K99_02640, E2K99_03920.
- dTDP-3-oxo-4,6-dideoxy-D-glucose <=> dTDP-3-amino-3,4,6-trideoxy-D-glucose. dTDP-3-oxo-4,6-dideoxy-D-glucose + L-Glutamate <=> dTDP-3-amino-3,4,6-trideoxy-D-glucose + 2-Oxoglutarate (R06426, EC 2.6.1.106). Catalysed by dTDP-3-amino-2,3,6-trideoxy-4-keto-D-glucose/dTDP-3-amino-3,4,6-trideoxy-alpha-D-glucose/dTDP-2,6-dideoxy-D-kanosamine transaminase: E2K99_02740.
- dTDP-3-oxo-2,6-dideoxy-D-glucose <=> dTDP-2,6-dideoxy-D-kanosamine (R08928). Catalysed by dTDP-3-amino-2,3,6-trideoxy-4-keto-D-glucose/dTDP-3-amino-3,4,6-trideoxy-alpha-D-glucose/dTDP-2,6-dideoxy-D-kanosamine transaminase: E2K99_02740.
- 2,5-Dioxopentanoate <=> 2-Oxoglutarate. 2,5-Dioxopentanoate + NADP+ + H2O <=> 2-Oxoglutarate + NADPH + H+ (R00264, EC 1.2.1.26, 1.2.1.3). Catalysed by aldehyde dehydrogenase (NAD+): E2K99_04750, E2K99_05460, E2K99_11820; 2,5-dioxopentanoate dehydrogenase: E2K99_00990.
- (S)-1-Pyrroline-5-carboxylate <=> L-Proline. L-Proline + NAD+ <=> (S)-1-Pyrroline-5-carboxylate + NADH + H+ (R01248, EC 1.5.1.2). Catalysed by pyrroline-5-carboxylate reductase: E2K99_19445.
- Prephenate <=> L-Arogenate. Oxaloacetate + L-Arogenate <=> L-Aspartate + Prephenate (R01731, EC 2.6.1.57). Catalysed by aromatic-amino-acid transaminase: E2K99_16240, E2K99_22945.
- Benzaldehyde <=> Benzoate. Benzaldehyde + NAD+ + H2O <=> Benzoate + NADH + H+ (R01419, EC 1.2.1.28). Catalysed by benzaldehyde dehydrogenase (NAD): E2K99_06520, E2K99_24145.
- L-Arogenate <=> L-Phenylalanine. L-Arogenate <=> L-Phenylalanine + H2O + CO2 (R00691, EC 4.2.1.51, 4.2.1.91). Catalysed by cyclohexadienyl dehydratase: E2K99_22490; chorismate mutase / prephenate dehydratase: pheA.
- Choline <=> Betaine aldehyde. Choline + Acceptor <=> Betaine aldehyde + Reduced acceptor (R01025, EC 1.1.99.1). Catalysed by choline dehydrogenase: E2K99_23345.
- Nitrite <=> Ammonia. Ammonia + 3 NAD+ + 2 H2O <=> Nitrite + 3 NADH + 3 H+ (R00787, EC 1.7.1.15, 1.7.1.4). Catalysed by nitrite reductase (NADH) large subunit: nirB (E2K99_14885); nitrite reductase (NADH) small subunit: nirD (E2K99_14890); nitrite reductase [NAD(P)H] large subunit: E2K99_14895.

The pathway described above: Metabolic pathways - Herbaspirillum huttiense
KEGG pathway hhf01100
